One subsystem of AGORA2 Escherichia coli 2872800, a genome-scale metabolic model of Escherichia coli 2872800, version 2.01: 5 reactions and 8 genes.

1. Propanoate:CoA ligase (AMP-forming) irreversible
   ATP + H+ + Propionate → Propinol adenylate + Diphosphate  (cytosol)
   Genes: EC2872800_RS01750 or WP_001472719.1

2. Propinol Adenylate:Coa Ligase (AMP-Forming) Ec:6.2.1.17 Ec:6.2.1.1
   Propinol adenylate + CoA ⇌ AMP + H+ + Propanoyl-CoA  (cytosol)
   Genes: EC2872800_RS01750 or WP_001472719.1

3. ATP:(R)-Glycerate 3-Phosphotransferase Ec:2.7.1.31
   ATP + D-glycerate → 3-Phospho-D-glycerate + ADP + H+  (cytosol)
   Genes: (WP_001350056.1 or EC2872800_RS19810) or (EC2872800_RS14845 or WP_000789751.1 or EC2872800_RS10365)

4. Isocitrate:NADP+ Oxidoreductase (Decarboxylating) Ec:1.1.1.42
   Isocitrate + NADP+ ⇌ oxalatosuccinate(3-) + H+ + NADPH  (cytosol)
   Genes: EC2872800_RS16490

5. Oxalosuccinate:NADP+ Oxidoreductase (Decarboxylating) Ec:1.1.1.42
   oxalatosuccinate(3-) + H+ → 2-Oxoglutarate + CO2  (cytosol)
   Genes: EC2872800_RS16490

Subsystem: Unassigned